(8E,10E)-dodeca-8,10-dienol biosynthesis in an organism or community that the file does not name
Subsystem of filtered-Reactions.tbl (DriesClose/Validation-PaRMMoSaHN), a genome-scale metabolic model of an organism or community that the file does not name. It holds 31 reactions and 3 genes.

- CoA + 3-Oxoadipyl-CoA → Acetyl-CoA + Succinyl-CoA in the cytosol. Succinyl-CoA:acetyl-CoA C-acyltransferase (EC 2.3.1.9, 2.3.1.16), encoded by HFBJIN_02335 or HFBJIN_18645. KEGG R00829; MetaNetX MNXR94967.
- Acetyl-CoA + Propionyl-CoA ⇌ CoA + 2-Methylacetoacetyl-CoA in the cytosol. acetyl-CoA:propanoyl-CoA 2-C-acetyltransferase (EC 2.3.1.9, 2.3.1.16), encoded by HFBJIN_02335 or HFBJIN_18645. KEGG R00927; MetaNetX MNXR95195.
- Acetyl-CoA + Butyryl-CoA ⇌ CoA + 3-Oxohexanoyl-CoA in the cytosol. butanoyl-CoA:acetyl-CoA C-butanoyltransferase (EC 2.3.1.9, 2.3.1.16), encoded by HFBJIN_02335 or HFBJIN_18645. KEGG R01177; MetaNetX MNXR95196.
- NAD + (S)-Hydroxyhexanoyl-CoA ⇌ H+ + NADH + 3-Oxohexanoyl-CoA in the cytosol. (S)-Hydroxyhexanoyl-CoA:NAD+ oxidoreductase (EC 1.1.1.35), encoded by HFBJIN_01740. KEGG R04748; MetaNetX MNXR100543.
- Acetyl-CoA + Octanoyl-CoA ⇌ CoA + 3-Oxodecanoyl-CoA in the cytosol. Octanoyl-CoA:acetyl-CoA C-acyltransferase (EC 2.3.1.9, 2.3.1.16), encoded by HFBJIN_02335 or HFBJIN_18645. KEGG R03778; MetaNetX MNXR95198.
- NAD + (S)-Hydroxydecanoyl-CoA ⇌ H+ + NADH + 3-Oxodecanoyl-CoA in the cytosol. (S)-Hydroxydecanoyl-CoA:NAD+ oxidoreductase (EC 1.1.1.35), encoded by HFBJIN_01740. KEGG R04743; MetaNetX MNXR100545.
- Acetyl-CoA + Myristoyl-CoA ⇌ CoA + 3-Oxopalmitoyl-CoA in the cytosol. myristoyl-CoA:acetylCoA C-myristoyltransferase (EC 2.3.1.9, 2.3.1.16), encoded by HFBJIN_02335 or HFBJIN_18645. KEGG R03991; MetaNetX MNXR95203.
- NAD + (S)-3-Hydroxyhexadecanoyl-CoA ⇌ H+ + NADH + 3-Oxopalmitoyl-CoA in the cytosol. (S)-3-Hydroxyhexadecanoyl-CoA:NAD+ oxidoreductase (EC 1.1.1.35), encoded by HFBJIN_01740. KEGG R04737; MetaNetX MNXR100548.
- Acetyl-CoA + Decanoyl-CoA ⇌ CoA + 3-Oxododecanoyl-CoA in the cytosol. Decanoyl-CoA:acetyl-CoA C-acyltransferase (EC 2.3.1.9, 2.3.1.16), encoded by HFBJIN_02335 or HFBJIN_18645. KEGG R04742; MetaNetX MNXR95200.
- NAD + (S)-3-Hydroxydodecanoyl-CoA ⇌ H+ + NADH + 3-Oxododecanoyl-CoA in the cytosol. (S)-3-Hydroxydodecanoyl-CoA:NAD+ oxidoreductase (EC 1.1.1.35), encoded by HFBJIN_01740. KEGG R04741; MetaNetX MNXR100546.
- Acetyl-CoA + Hexanoyl-CoA ⇌ CoA + 3-Oxooctanoyl-CoA in the cytosol. Hexanoyl-CoA:acetyl-CoA C-acyltransferase (EC 2.3.1.9, 2.3.1.16), encoded by HFBJIN_02335 or HFBJIN_18645. KEGG R04747; MetaNetX MNXR109092.
- NAD + (S)-Hydroxyoctanoyl-CoA ⇌ H+ + NADH + 3-Oxooctanoyl-CoA in the cytosol. (S)-Hydroxyoctanoyl-CoA:NAD+ oxidoreductase (EC 1.1.1.35), encoded by HFBJIN_01740. KEGG R04745; MetaNetX MNXR100544.
- CoA + Benzoyl acetyl-CoA ⇌ H+ + Acetyl-CoA + Benzoyl-CoA in the cytosol. rxn03796 (EC 2.3.1.9, 2.3.1.16), encoded by HFBJIN_02335 or HFBJIN_18645. KEGG R05506; MetaNetX MNXR109642.
- Acetyl-CoA + Acyl-CoA ⇌ CoA + 3-Oxoacyl-CoA in the cytosol. Acyl-CoA:acetyl-CoA C-acyltransferase (EC 2.3.1.9, 2.3.1.16), encoded by HFBJIN_02335 or HFBJIN_18645. KEGG R00391; MetaNetX MNXR100928.
- NAD + (S)-3-Hydroxyacyl-CoA ⇌ H+ + NADH + 3-Oxoacyl-CoA in the cytosol. (3S)-3-Hydroxyacyl-CoA:NAD+ oxidoreductase (EC 1.1.1.35), encoded by HFBJIN_01740. KEGG R01778; MetaNetX MNXR100551.
- Acetyl-CoA + Lauroyl-CoA ⇌ CoA + 3-Oxotetradecanoyl-CoA in the cytosol. Lauroyl-CoA:acetyl-CoA C-acyltransferase (EC 2.3.1.9, 2.3.1.16), encoded by HFBJIN_02335 or HFBJIN_18645. KEGG R03858; MetaNetX MNXR95201.
- H+ + NADH + 3-Oxotetradecanoyl-CoA → NAD + (S)-3-Hydroxytetradecanoyl-CoA in the cytosol. (S)-3-Hydroxytetradecanoyl-CoA:NAD+ oxidoreductase (EC 1.1.1.35), encoded by HFBJIN_01740. KEGG R04739; MetaNetX MNXR100547.
- Acetyl-CoA + OPC6-CoA ⇌ CoA + 3-Oxo-OPC8-CoA in the cytosol. rxn07681 (EC 2.3.1.9, 2.3.1.16), encoded by HFBJIN_02335 or HFBJIN_18645. KEGG R07891; MetaNetX MNXR111474.
- NAD + 3-Hydroxy-OPC8-CoA ⇌ H+ + NADH + 3-Oxo-OPC8-CoA in the cytosol. rxn07680 (EC 1.1.1.35), encoded by HFBJIN_01740. KEGG R07890; MetaNetX MNXR111473.
- Acetyl-CoA + OPC4-CoA ⇌ CoA + 3-Oxo-OPC6-CoA in the cytosol. rxn07685 (EC 2.3.1.9, 2.3.1.16), encoded by HFBJIN_02335 or HFBJIN_18645. KEGG R07895; MetaNetX MNXR111478.
- NAD + 3-Hydroxy-OPC6-CoA ⇌ H+ + NADH + 3-Oxo-OPC6-CoA in the cytosol. rxn07684 (EC 1.1.1.35), encoded by HFBJIN_01740. KEGG R07894; MetaNetX MNXR111477.
- Acetyl-CoA + (+)-7-Isojasmonic acid CoA ⇌ CoA + 3-Oxo-OPC4-CoA in the cytosol. rxn07689 (EC 2.3.1.9, 2.3.1.16), encoded by HFBJIN_02335 or HFBJIN_18645. KEGG R07899; MetaNetX MNXR111482.
- NAD + 3-Hydroxy-OPC4-CoA ⇌ H+ + NADH + 3-Oxo-OPC4-CoA in the cytosol. rxn07688 (EC 1.1.1.35), encoded by HFBJIN_01740. KEGG R07898; MetaNetX MNXR111481.
- Acetyl-CoA + (4Z,7Z,10Z,13Z,16Z,19Z)-Docosahexaenoyl-CoA ⇌ CoA + (6Z,9Z,12Z,15Z,18Z,21Z)-3-Oxotetracosahexa-6,9,12,15,18,21-enoyl-CoA in the cytosol. rxn07727 (EC 2.3.1.9, 2.3.1.16), encoded by HFBJIN_02335 or HFBJIN_18645. KEGG R07937; MetaNetX MNXR111520.
- NAD + (6Z,9Z,12Z,15Z,18Z,21Z)-3-Hydroxytetracosahexa-6,9,12,15,18,21- enoyl-CoA ⇌ H+ + NADH + (6Z,9Z,12Z,15Z,18Z,21Z)-3-Oxotetracosahexa-6,9,12,15,18,21-enoyl-CoA in the cytosol. rxn07726 (EC 1.1.1.35, 1.1.1.211), encoded by HFBJIN_01740. KEGG R07936; MetaNetX MNXR111519.
- Acetyl-CoA + (4Z,7Z,10Z,13Z,16Z)-Docosapentaenoyl-CoA ⇌ CoA + (6Z,9Z,12Z,15Z,18Z)-3-Oxotetracosapenta-6,9,12,15,18-enoyl-CoA in the cytosol. rxn07743 (EC 2.3.1.9, 2.3.1.16), encoded by HFBJIN_02335 or HFBJIN_18645. KEGG R07953; MetaNetX MNXR111536.
- NAD + (6Z,9Z,12Z,15Z,18Z)-3-Hydroxytetracosapenta-6,9,12,15,18-enoyl-CoA ⇌ H+ + NADH + (6Z,9Z,12Z,15Z,18Z)-3-Oxotetracosapenta-6,9,12,15,18-enoyl-CoA in the cytosol. rxn07742 (EC 1.1.1.35, 1.1.1.211), encoded by HFBJIN_01740. KEGG R07952; MetaNetX MNXR111535.
- CoA + 7-Methyl-3-oxo-6-octenoyl-CoA ⇌ Acetyl-CoA + 5-Methylhex-4-enoyl-CoA in the cytosol. 7-methyl-3-oxo-6-octenoyl-CoA:acetyl-CoA C-acyltransferase (EC 2.3.1.9, 2.3.1.16), encoded by HFBJIN_02335 or HFBJIN_18645. KEGG R08091; MetaNetX MNXR111670.
- CoA + 5-Methyl-3-oxo-4-hexenoyl-CoA ⇌ H+ + Acetyl-CoA + Dimethylacryloyl-CoA in the cytosol. 3-methylcrotonyl-CoA:acetyl-CoA C-acyltransferase (EC 2.3.1.9, 2.3.1.16), encoded by HFBJIN_02335 or HFBJIN_18645. KEGG R08095; MetaNetX MNXR111674.
- CoA + 3alpha,7alpha-Dihydroxy-5beta-24-oxocholestanoyl-CoA → Propionyl-CoA + Chenodeoxyglycocholoyl-CoA in the cytosol. acetyl-CoA C-acyltransferase, putative / 3-ketoacyl-CoA thiolase, putative (EC 2.3.1.9, 2.3.1.16), encoded by HFBJIN_02335 or HFBJIN_18645.
- CoA + 3-Oxostearoyl-CoA → H+ + Acetyl-CoA + Palmitoyl-CoA in the cytosol. 3-ketoacyl-CoA thiolase (EC 2.3.1.9, 2.3.1.16), encoded by HFBJIN_02335 or HFBJIN_18645.